Saccharomyces cerevisiae_ActSeekN-M-2459.900716071449 (SandraCastilloPriego/CarveFungi): Pentose and glucuronate interconversions
Organism: Saccharomyces cerevisiae
5 reactions and 8 genes.
The model file names no subsystems; reactions are grouped by the subsystem or pathway that their identifiers have in BiGG, VMH, KEGG or MetaCyc, so a group may be only a fragment of its pathway.

1. Xylitol:NADP+ 4-oxidoreductase (L-xylulose-forming) (1.1.1.10) (UF00024_C)
   NADP(3-) + xylitol ⇌ H+ + NADPH(4-) + L-xylulose  (cytosol)

2. xylitol:NAD+ 2-oxidoreductase (D-xylulose-forming) (1.1.1.9|1.1.1.14) (UF00274_C)
   NAD(1-) + xylitol ⇌ H+ + NADH(2-) + D-xylulose  (cytosol)
   Genes: NP_012693.1 or NP_010035.1 or NP_013171.1

3. ATP:D-xylulose 5-phosphotransferase (2.7.1.17) (UF01312_C)
   ATP(4-) + D-xylulose → ADP(3-) + H+ + D-xylulose 5-phosphate  (cytosol)
   Genes: NP_011710.3

4. ATP:D-ribulose 5-phosphotransferase (2.7.1.16|2.7.1.47) (UF01308_C)
   ATP(4-) + D-ribulose → ADP(3-) + H+ + D-ribulose 5-phosphate  (cytosol)
   Genes: NP_014150.1 or NP_010394.3

5. UTP:D-glucose-1-phosphate uridylyltransferase (2.7.7.9|2.7.7.64) (UF01482_C)
   alpha-D-glucose 1-phosphate(2-) + H+ + UTP(4-) → diphosphate(3-) + UDP-D-glucose(2-)  (cytosol)
   Genes: NP_012889.3 or NP_011851.1